A KEGG organism pathway
Organism: Escherichia coli O6:K15:H31 536 (UPEC) (Prokaryotes > Bacteria > Enterobacteria > Escherichia)
Genes are placed on KEGG's reference pathway by orthology. The organism may not use every step.

## Reaction sequence 1
1. 5-Phospho-alpha-D-ribose 1-diphosphate <=> 1-(5-Phospho-D-ribosyl)-ATP. 1-(5-Phospho-D-ribosyl)-ATP + Diphosphate <=> ATP + 5-Phospho-alpha-D-ribose 1-diphosphate (R01071, EC 2.4.2.17). Catalysed by ATP phosphoribosyltransferase: ECP_2062.
2. 1-(5-Phospho-D-ribosyl)-ATP => Phosphoribosyl-AMP. 1-(5-Phospho-D-ribosyl)-ATP + H2O <=> Phosphoribosyl-AMP + Diphosphate (R04035, EC 3.6.1.31). Catalysed by phosphoribosyl-AMP cyclohydrolase / phosphoribosyl-ATP pyrophosphohydrolase: ECP_2069.
3. Phosphoribosyl-AMP => 5-(5-Phospho-D-ribosylaminoformimino)-1-(5-phosphoribosyl)-imidazole-4-carboxamide. Phosphoribosyl-AMP + H2O <=> 5-(5-Phospho-D-ribosylaminoformimino)-1-(5-phosphoribosyl)-imidazole-4-carboxamide (R04037, EC 3.5.4.19). Catalysed by phosphoribosyl-AMP cyclohydrolase / phosphoribosyl-ATP pyrophosphohydrolase: ECP_2069.
4. 5-(5-Phospho-D-ribosylaminoformimino)-1-(5-phosphoribosyl)-imidazole-4-carboxamide <=> N-(5'-Phospho-D-1'-ribulosylformimino)-5-amino-1-(5''-phospho-D-ribosyl)-4-imidazolecarboxamide (R04640, EC 5.3.1.16). Catalysed by phosphoribosylformimino-5-aminoimidazole carboxamide ribotide isomerase: ECP_2067.
5. N-(5'-Phospho-D-1'-ribulosylformimino)-5-amino-1-(5''-phospho-D-ribosyl)-4-imidazolecarboxamide => D-erythro-1-(Imidazol-4-yl)glycerol 3-phosphate. N-(5'-Phospho-D-1'-ribulosylformimino)-5-amino-1-(5''-phospho-D-ribosyl)-4-imidazolecarboxamide + L-Glutamine <=> D-erythro-1-(Imidazol-4-yl)glycerol 3-phosphate + 1-(5'-Phosphoribosyl)-5-amino-4-imidazolecarboxamide + L-Glutamate (R04558, EC 4.3.2.10). Catalysed by imidazole glycerol-phosphate synthase subunit HisF: ECP_2068; imidazole glycerol-phosphate synthase subunit HisH: ECP_2066.
6. D-erythro-1-(Imidazol-4-yl)glycerol 3-phosphate => 3-(Imidazol-4-yl)-2-oxopropyl phosphate. D-erythro-1-(Imidazol-4-yl)glycerol 3-phosphate <=> 3-(Imidazol-4-yl)-2-oxopropyl phosphate + H2O (R03457, EC 4.2.1.19). Catalysed by imidazoleglycerol-phosphate dehydratase / histidinol-phosphatase: ECP_2065.
7. 3-(Imidazol-4-yl)-2-oxopropyl phosphate <=> L-Histidinol phosphate. L-Histidinol phosphate + 2-Oxoglutarate <=> 3-(Imidazol-4-yl)-2-oxopropyl phosphate + L-Glutamate (R03243, EC 2.6.1.9). Catalysed by histidinol-phosphate aminotransferase: ECP_2064.
8. L-Histidinol phosphate => L-Histidinol. L-Histidinol phosphate + H2O <=> L-Histidinol + Orthophosphate (R03013, EC 3.1.3.15). Catalysed by imidazoleglycerol-phosphate dehydratase / histidinol-phosphatase: ECP_2065.
9. L-Histidinol => L-Histidinal. L-Histidinol + NAD+ <=> L-Histidinal + NADH + H+ (R03012, EC 1.1.1.23). Catalysed by histidinol dehydrogenase: ECP_2063.
10. L-Histidinal => L-Histidine. L-Histidinal + H2O + NAD+ <=> L-Histidine + NADH + H+ (R01163, EC 1.1.1.23). Catalysed by histidinol dehydrogenase: ECP_2063.

Name of this pathway: Histidine metabolism - Escherichia coli O6:K15:H31 536 (UPEC)
KEGG pathway ecp00340
Class: Metabolism > Amino acid metabolism

## Modules complete in this genome
* Histidine biosynthesis, PRPP => histidine (M00026)
